One subsystem of SRR9205930.asm1 (Gibbons-Lab/2021_microbiome_course_data), a genome-scale metabolic model of an organism or community that the file does not name: 10 reactions and 4 genes.
The model file names no subsystems; reactions are grouped by the subsystem or pathway that their identifiers have in BiGG, VMH, KEGG or MetaCyc, so a group may be only a fragment of its pathway.

1. L-arginine transport via ABC system, EC 3.6.3.21
   L-Arginine [extracellular space] + ATP [cytosol] + H2O [cytosol] → ADP [cytosol] + L-Arginine [cytosol] + H+ [cytosol] + Phosphate [cytosol]
   Genes: k141_29_182 or k141_39_27

2. L-asparagine transport via ABC system
   L-Asparagine [extracellular space] + ATP [cytosol] + H2O [cytosol] → ADP [cytosol] + L-Asparagine [cytosol] + H+ [cytosol] + Phosphate [cytosol]
   Genes: k141_29_182 or k141_39_27

3. Glycine transport via ABC system
   ATP [cytosol] + Glycine [extracellular space] + H2O [cytosol] → ADP [cytosol] + Glycine [cytosol] + H+ [cytosol] + Phosphate [cytosol]
   Genes: k141_29_182 or k141_39_27

4. L-lysine transport via ABC system, EC 3.6.3.21
   ATP [cytosol] + H2O [cytosol] + L-Lysine [extracellular space] → ADP [cytosol] + H+ [cytosol] + L-Lysine [cytosol] + Phosphate [cytosol]
   Genes: k141_29_182 or k141_39_27

5. NAabc
   ATP [cytosol] + H2O [cytosol] + Sodium [extracellular space] → ADP [cytosol] + H+ [cytosol] + Sodium [cytosol] + Phosphate [cytosol]
   Genes: k141_29_114

6. PHEabc
   ATP [cytosol] + H2O [cytosol] + L-Phenylalanine [extracellular space] → ADP [cytosol] + H+ [cytosol] + L-Phenylalanine [cytosol] + Phosphate [cytosol]
   Genes: k141_29_182 or k141_39_27

7. L-serine transport via ABC system
   ATP [cytosol] + H2O [cytosol] + L-Serine [extracellular space] → ADP [cytosol] + H+ [cytosol] + Phosphate [cytosol] + L-Serine [cytosol]
   Genes: k141_29_182 or k141_39_27

8. L-threonine transport via ABC system
   ATP [cytosol] + H2O [cytosol] + L-Threonine [extracellular space] → ADP [cytosol] + H+ [cytosol] + Phosphate [cytosol] + L-Threonine [cytosol]
   Genes: k141_29_182 or k141_39_27 or k141_8_19

9. TRPabc
   ATP [cytosol] + H2O [cytosol] + L-Tryptophan [extracellular space] → ADP [cytosol] + H+ [cytosol] + Phosphate [cytosol] + L-Tryptophan [cytosol]
   Genes: k141_29_182 or k141_39_27

10. TYRabc
   ATP [cytosol] + H2O [cytosol] + L-Tyrosine [extracellular space] → ADP [cytosol] + H+ [cytosol] + Phosphate [cytosol] + L-Tyrosine [cytosol]
   Genes: k141_29_182 or k141_39_27

Genes: k141_29_182, k141_39_27, k141_29_114, k141_8_19

Subsystem: ATP-driven transport